Transport in an organism or community that the file does not name (part 2 of 3)
Subsystem of S53_minglc_871_04-11-2021 (andreas-wagner-uzh/community-assembly-2022), a genome-scale metabolic model of an organism or community that the file does not name. It holds 775 reactions.
The model file names no subsystems; reactions are grouped by the subsystem or pathway that their identifiers have in BiGG, VMH, KEGG or MetaCyc, so a group may be only a fragment of its pathway.

- lac-L [extracellular space] <=> lac-L [periplasm]. ijo1366_T_ECOLI_1924_L_LACtex, no gene assigned.
- H+ [periplasm] + lac-L [periplasm] <=> H+ [cytosol] + lac-L [cytosol]. ijo1366_T_ECOLI_1851_L_LACt2rpp, no gene assigned.
- H+ [periplasm] + fecrm [extracellular space] => H+ [cytosol] + fecrm [periplasm]. ijo1366_T_ECOLI_1744_FECRMtonex, no gene assigned.
- H2O [cytosol] + ATP [cytosol] + fecrm [periplasm] => ADP [cytosol] + Phosphate [cytosol] + H+ [cytosol] + fecrm [cytosol]. ijo1366_T_ECOLI_1556_FECRMabcpp, no gene assigned.
- H+ [periplasm] + Aerobactin minus Fe3 [cytosol] => H+ [cytosol] + arbtn [periplasm]. ijo1366_T_ECOLI_1505_ARBTNtpp, no gene assigned.
- H+ [periplasm] + arbtn [periplasm] => H+ [cytosol] + arbtn [extracellular space]. ijo1366_T_ECOLI_1506_ARBTNtex, no gene assigned.
- g3pe [extracellular space] <=> Glycerophosphoethanolamine [periplasm]. ijo1366_T_ECOLI_1769_G3PEtex, no gene assigned.
- H2O [cytosol] + ATP [cytosol] + Glycerophosphoethanolamine [periplasm] => ADP [cytosol] + Phosphate [cytosol] + H+ [cytosol] + g3pe [cytosol]. ijo1366_T_ECOLI_1560_G3PEabcpp, no gene assigned.
- ppt [extracellular space] <=> ppt [periplasm]. ijo1366_T_ECOLI_2012_PPTtex, no gene assigned.
- xylu-L [extracellular space] <=> xylu-L [periplasm]. ijo1366_T_ECOLI_2073_XYLUtex, no gene assigned.
- H+ [periplasm] + xylu-L [periplasm] => H+ [cytosol] + xylu-L [cytosol]. ijo1366_T_ECOLI_1895_XYLUt2pp, no gene assigned.
- fru [extracellular space] <=> fru [periplasm]. ijo1366_T_ECOLI_1754_FRUtex, no gene assigned.
- Phosphoenolpyruvate [cytosol] + fru [periplasm] => Pyruvate [cytosol] + f1p [cytosol]. ijo1366_T_ECOLI_1755_FRUptspp, no gene assigned.
- Phosphoenolpyruvate [cytosol] + fru [periplasm] => Pyruvate [cytosol] + D-fructose-6-phosphate [cytosol]. ijo1366_T_ECOLI_1756_FRUpts2pp, no gene assigned.
- H+ [periplasm] + Enterochelin [cytosol] => H+ [cytosol] + enter [periplasm]. ijo1366_T_ECOLI_1721_FEENTERtpp, no gene assigned.
- H+ [periplasm] + enter [periplasm] => H+ [cytosol] + enter [extracellular space]. ijo1366_T_ECOLI_1722_FEENTERtex, no gene assigned.
- H2O [cytosol] + ATP [cytosol] + Phosphatidylglycerophosphate (dihexadecanoyl, n-C16:0) [cytosol] => ADP [cytosol] + Phosphate [cytosol] + H+ [cytosol] + pgp160 [periplasm]. ijo1366_T_ECOLI_1621_PGP160abcpp, no gene assigned.
- h2 [extracellular space] <=> h2 [periplasm]. ijo1366_T_ECOLI_1897_H2tex, no gene assigned.
- h2 [periplasm] <=> H2 [cytosol]. ijo1366_T_ECOLI_1898_H2tpp, no gene assigned.
- 2 H+ [cytosol] + H2 [cytosol] + 2dmmq8 [cytosol] => 2-Demethylmenaquinol 8 [cytosol] + 2 H+ [periplasm]. ijo1366_ECOLI_1421_HYD3pp_nottransport, no gene assigned.
- 2-Demethylmenaquinol 8 [cytosol] + H+ [periplasm] + tmao [periplasm] => H2O [periplasm] + tma [periplasm] + 2dmmq8 [cytosol]. ijo1366_ECOLI_1424_TMAOR2pp_nottransport, no gene assigned.
- NADH [cytosol] + 4 H+ [cytosol] + 2dmmq8 [cytosol] => 2-Demethylmenaquinol 8 [cytosol] + NAD [cytosol] + 3 H+ [periplasm]. ijo1366_ECOLI_1422_NADH18pp_nottransport, no gene assigned.
- 2-Demethylmenaquinol 8 [cytosol] + DMSO [periplasm] => H2O [periplasm] + Methyl sulfide [periplasm] + 2dmmq8 [cytosol]. ijo1366_ECOLI_1423_DMSOR2pp_nottransport, no gene assigned.
- no3 [extracellular space] <=> Nitrate [periplasm]. ijo1366_T_ECOLI_1986_NO3tex, no gene assigned.
- thym [extracellular space] <=> thym [periplasm]. ijo1366_T_ECOLI_2041_THYMtex, no gene assigned.
- H2O [cytosol] + ATP [cytosol] + lipa [cytosol] => ADP [cytosol] + Phosphate [cytosol] + H+ [cytosol] + lipa [periplasm]. ijo1366_ECOLI_1580_LIPAabcpp_nottransport, no gene assigned.
- lipa [periplasm] => lipa [extracellular space]. ECOLI_1932_LIPAtex_nottransport, no gene assigned.
- H2O [cytosol] + ATP [cytosol] + lipa [periplasm] => ADP [cytosol] + Phosphate [cytosol] + H+ [cytosol] + lipa [extracellular space]. Lipid A transport via ABC system (periplasm to extracellular), no gene assigned.
- f6p [extracellular space] <=> f6p [periplasm]. ijo1366_T_ECOLI_1728_F6Ptex, no gene assigned.
- 2 Phosphate [cytosol] + f6p [periplasm] => 2 Phosphate [periplasm] + D-fructose-6-phosphate [cytosol]. ijo1366_T_ECOLI_1729_F6Pt6_2pp, no gene assigned.
- H2O [cytosol] + ATP [cytosol] + Phosphatidylethanolamine (dioctadecanoyl, n-C18:0) [cytosol] => ADP [cytosol] + Phosphate [cytosol] + H+ [cytosol] + pe180 [periplasm]. ijo1366_T_ECOLI_1609_PE180abcpp, no gene assigned.
- ADP [cytosol] + Phosphate [cytosol] + 4 H+ [periplasm] <=> H2O [cytosol] + ATP [cytosol] + 3 H+ [cytosol]. ijo1366_ECOLI_1474_ATPS4rpp_nottransport, no gene assigned.
- ile-L [extracellular space] <=> ile-L [periplasm]. ijo1366_T_ECOLI_1914_ILEtex, no gene assigned.
- H+ [periplasm] + ile-L [periplasm] <=> H+ [cytosol] + L-Isoleucine [cytosol]. ijo1366_T_ECOLI_1844_ILEt2rpp, no gene assigned.
- H2O [cytosol] + ATP [cytosol] + ile-L [periplasm] => ADP [cytosol] + Phosphate [cytosol] + H+ [cytosol] + L-Isoleucine [cytosol]. ijo1366_T_ECOLI_1574_ILEabcpp, no gene assigned.
- mg2 [extracellular space] <=> mg2 [periplasm]. ijo1366_T_ECOLI_1954_MG2tex, no gene assigned.
- 2 H+ [cytosol] + mg2 [periplasm] <=> 2 H+ [periplasm] + Mg [cytosol]. ijo1366_T_ECOLI_1362_MG2t3_2pp, no gene assigned.
- mg2 [periplasm] => Mg [cytosol]. ijo1366_T_ECOLI_1955_MG2tpp, no gene assigned.
- H2O [cytosol] + ATP [cytosol] + mg2 [periplasm] => ADP [cytosol] + Phosphate [cytosol] + H+ [cytosol] + Mg [cytosol]. ijo1366_T_ECOLI_1591_MG2uabcpp, no gene assigned.
- cgly [extracellular space] <=> cgly [periplasm]. ijo1366_T_ECOLI_1654_CGLYtex, no gene assigned.
- H2O [cytosol] + ATP [cytosol] + cgly [periplasm] => ADP [cytosol] + Phosphate [cytosol] + H+ [cytosol] + cgly [cytosol]. ijo1366_T_ECOLI_1527_CGLYabcpp, no gene assigned.
- indole [extracellular space] <=> indole [periplasm]. ijo1366_T_ECOLI_1916_INDOLEtex, no gene assigned.
- H+ [periplasm] + indole [periplasm] <=> H+ [cytosol] + indole [cytosol]. ijo1366_T_ECOLI_1845_INDOLEt2rpp, no gene assigned.
- H+ [cytosol] + indole [cytosol] => H+ [periplasm] + indole [periplasm]. ijo1366_T_ECOLI_1837_INDOLEt2pp, no gene assigned.
- adn [extracellular space] <=> adn [periplasm]. ijo1366_T_ECOLI_1469_ADNtex, no gene assigned.
- H+ [periplasm] + adn [periplasm] <=> H+ [cytosol] + adn [cytosol]. ijo1366_T_ECOLI_1471_ADNt2rpp, no gene assigned.
- H+ [periplasm] + adn [periplasm] => H+ [cytosol] + adn [cytosol]. ijo1366_T_ECOLI_1470_ADNt2pp, no gene assigned.
- 12dgr160 [periplasm] => 1,2-Diacyl-sn-glycerol (dihexadecanoyl, n-C16:0) [cytosol]. ijo1366_T_ECOLI_1384_12DGR160tipp, no gene assigned.
- O2 [periplasm] <=> O2 [cytosol]. ijo1366_T_ECOLI_1991_O2tpp, no gene assigned.
- n2o [extracellular space] <=> n2o [periplasm]. ijo1366_T_ECOLI_1966_N2Otex, no gene assigned.
- n2o [periplasm] <=> n2o [cytosol]. ijo1366_T_ECOLI_1967_N2Otpp, no gene assigned.
- lyx-L [extracellular space] <=> lyx-L [periplasm]. ijo1366_T_ECOLI_1934_LYXtex, no gene assigned.
- H+ [periplasm] + lyx-L [periplasm] => H+ [cytosol] + lyx-L [cytosol]. ijo1366_T_ECOLI_1857_LYXt2pp, no gene assigned.
- 3hcinnm [extracellular space] <=> 3hcinnm [periplasm]. ijo1366_T_ECOLI_1435_HCINNMtex, no gene assigned.
- 3hcinnm [periplasm] + H+ [periplasm] <=> 3-hydroxycinnamic acid [cytosol] + H+ [cytosol]. ijo1366_T_ECOLI_1436_HCINNMt2rpp, no gene assigned.
- acser [extracellular space] <=> acser [periplasm]. ijo1366_T_ECOLI_1466_ACSERtex, no gene assigned.
- 4hoxpacd [extracellular space] <=> 4hoxpacd [periplasm]. ijo1366_T_ECOLI_1443_4HOXPACDtex, no gene assigned.
- 2tdec7eg3p [periplasm] => 2-tetradec-7-enoyl-sn-glycerol 3-phosphate [cytosol]. ijo1366_T_ECOLI_1429_2AGPA141tipp, no gene assigned.
- 2agpg181 [periplasm] => 2-Acyl-sn-glycero-3-phosphoglycerol (n-C18:1) [cytosol]. ijo1366_T_ECOLI_1417_2AGPG181tipp, no gene assigned.
- cmp [extracellular space] <=> cmp [periplasm]. ijo1366_T_ECOLI_1660_CMPtex, no gene assigned.
- so2 [extracellular space] <=> so2 [periplasm]. ijo1366_T_ECOLI_2026_SO2tex, no gene assigned.
- so2 [periplasm] <=> so2 [cytosol]. ijo1366_T_ECOLI_2027_SO2tpp, no gene assigned.
- thrp [extracellular space] <=> thrp [periplasm]. ijo1366_T_ECOLI_2040_THRPtex, no gene assigned.
- fruur [extracellular space] <=> fruur [periplasm]. ijo1366_T_ECOLI_1759_FRUURtex, no gene assigned.
- H+ [periplasm] + fruur [periplasm] <=> H+ [cytosol] + fruur [cytosol]. ijo1366_T_ECOLI_1760_FRUURt2rpp, no gene assigned.
- tyrp [extracellular space] <=> tyrp [periplasm]. ijo1366_T_ECOLI_2053_TYRPtex, no gene assigned.
- H2O [cytosol] + ATP [cytosol] + 1,2-ditetradec-7-enoyl-sn-glycerol 3-phosphate [cytosol] => ADP [cytosol] + Phosphate [cytosol] + H+ [cytosol] + pa141 [periplasm]. ijo1366_T_ECOLI_1599_PA141abcpp, no gene assigned.
- tartr-L [extracellular space] <=> tartr-L [periplasm]. ijo1366_T_ECOLI_2035_TARTRtex, no gene assigned.
- H2O [cytosol] + ATP [cytosol] + kdo2lipid4 [cytosol] => ADP [cytosol] + Phosphate [cytosol] + H+ [cytosol] + kdo2lipid4 [periplasm]. ijo1366_T_ECOLI_1577_K2L4Aabcpp, no gene assigned.
- kdo2lipid4 [periplasm] => kdo2-lipid iva [extracellular space]. T_ECOLI_1922_K2L4Atex, no gene assigned.
- H2O [cytosol] + ATP [cytosol] + kdo2lipid4 [periplasm] => ADP [cytosol] + Phosphate [cytosol] + H+ [cytosol] + kdo2-lipid iva [extracellular space]. KDO(2)-lipid IV A transport via ABC system (periplasm to extracellular), no gene assigned.
- din [extracellular space] <=> din [periplasm]. ijo1366_T_ECOLI_1705_DINStex, no gene assigned.
- H+ [periplasm] + din [periplasm] => H+ [cytosol] + Deoxyinosine [cytosol]. ijo1366_T_ECOLI_1706_DINSt2pp, no gene assigned.
- 2odec11eg3p [periplasm] => 2-octadec-11-enoyl-sn-glycerol 3-phosphate [cytosol]. ijo1366_T_ECOLI_1427_2AGPA181tipp, no gene assigned.
- mso3 [extracellular space] <=> mso3 [periplasm]. ijo1366_T_ECOLI_1964_MSO3tex, no gene assigned.
- H2O [cytosol] + ATP [cytosol] + mso3 [periplasm] => ADP [cytosol] + Phosphate [cytosol] + H+ [cytosol] + mso3 [cytosol]. ijo1366_T_ECOLI_1593_MSO3abcpp, no gene assigned.
- 2tdecg3p [periplasm] => 2-tetradecanoyl-sn-glycerol 3-phosphate [cytosol]. ijo1366_T_ECOLI_1430_2AGPA140tipp, no gene assigned.
- LalaDgluMdap [extracellular space] <=> LalaDgluMdap [periplasm]. ijo1366_T_ECOLI_1925_3PEPTtex, no gene assigned.
- H2O [cytosol] + ATP [cytosol] + LalaDgluMdap [periplasm] => ADP [cytosol] + Phosphate [cytosol] + H+ [cytosol] + L-alanine-D-glutamate-meso-2,6-diaminoheptanedioate [cytosol]. ijo1366_ECOLI_1926_3PEPTabcpp_nottransport, no gene assigned.
- galctn-D [extracellular space] <=> galctn-D [periplasm]. ijo1366_T_ECOLI_1781_GALCTNtex, no gene assigned.
- H+ [periplasm] + galctn-D [periplasm] => H+ [cytosol] + galctn-D [cytosol]. ijo1366_T_ECOLI_1782_GALCTNt2pp, no gene assigned.
- dgsn [extracellular space] <=> Deoxyguanosine [periplasm]. ijo1366_T_ECOLI_1700_DGSNtex, no gene assigned.
- H+ [periplasm] + Deoxyguanosine [periplasm] => H+ [cytosol] + Deoxyguanosine [cytosol]. ijo1366_T_ECOLI_1701_DGSNt2pp, no gene assigned.
- hdcea [extracellular space] => hdcea [periplasm]. ijo1366_T_ECOLI_1906_HDCEAtexi, no gene assigned.
- ATP [cytosol] + CoA [cytosol] + H+ [periplasm] + hdcea [periplasm] => PPi [cytosol] + AMP [cytosol] + H+ [cytosol] + Hexadecenoyl-CoA (n-C16:1CoA) [cytosol]. ijo1366_ECOLI_1532_FACOAL161t2pp_nottransport, no gene assigned.
- 2ddecg3p [periplasm] => 2-dodecanoyl-sn-glycerol 3-phosphate [cytosol]. ijo1366_T_ECOLI_1418_2AGPA120tipp, no gene assigned.
- h [extracellular space] <=> H+ [periplasm]. ijo1366_T_ECOLI_1838_Htex, no gene assigned.
- 2agpg180 [periplasm] => 2-Acyl-sn-glycero-3-phosphoglycerol (n-C18:0) [cytosol]. ijo1366_T_ECOLI_1416_2AGPG180tipp, no gene assigned.
- H2O [periplasm] <=> H2O [cytosol]. ijo1366_T_ECOLI_1901_H2Otpp, no gene assigned.
- 2 uaagmda [cytosol] => 2 H+ [cytosol] + 2 C03543 [cytosol] + murein5p5p [periplasm]. T_ECOLI_1374_MPTG, no gene assigned.
- uaagmda [cytosol] + murein5p5p [periplasm] => H+ [cytosol] + C03543 [cytosol] + murein5p5p5p [periplasm]. ECOLI_1965_MPTG2_nottransport, no gene assigned.
- uaagmda [cytosol] + murein5p5p [periplasm] => H+ [cytosol] + udcpdp [cytosol] + murein5p5p5p [periplasm]. Murein polymerizing transglycosylase 2 (three linked units), no gene assigned.
- glcr [extracellular space] <=> glcr [periplasm]. ijo1366_T_ECOLI_1802_GLCRtex, no gene assigned.
- H+ [periplasm] + glcr [periplasm] <=> H+ [cytosol] + glcr [cytosol]. ijo1366_T_ECOLI_1803_GLCRt2rpp, no gene assigned.
- H+ [periplasm] + adocbl [extracellular space] => H+ [cytosol] + adocbl [periplasm]. ijo1366_T_ECOLI_1472_ADOCBLtonex, no gene assigned.
- H2O [cytosol] + ATP [cytosol] + adocbl [periplasm] => ADP [cytosol] + Phosphate [cytosol] + H+ [cytosol] + adocbl [cytosol]. ijo1366_T_ECOLI_1473_ADOCBLabcpp, no gene assigned.
- 12dgr161 [periplasm] => 1,2-Diacyl-sn-glycerol (dihexadec-9-enoyl, n-C16:1) [cytosol]. ijo1366_T_ECOLI_1385_12DGR161tipp, no gene assigned.
- eca4colipa [periplasm] => eca4colipa [extracellular space]. ECOLI_1719_ECA4COLIPAtex_nottransport, no gene assigned.
- H2O [cytosol] + ATP [cytosol] + Phosphatidylethanolamine (dioctadec-11-enoyl, n-C18:1) [cytosol] => ADP [cytosol] + Phosphate [cytosol] + H+ [cytosol] + pe181 [periplasm]. ijo1366_T_ECOLI_1610_PE181abcpp, no gene assigned.
- ptrc [extracellular space] <=> ptrc [periplasm]. ijo1366_T_ECOLI_2017_PTRCtex, no gene assigned.
- H2O [cytosol] + ATP [cytosol] + ptrc [periplasm] => ADP [cytosol] + Phosphate [cytosol] + H+ [cytosol] + Putrescine [cytosol]. ijo1366_T_ECOLI_1629_PTRCabcpp, no gene assigned.
- H+ [periplasm] + ptrc [periplasm] => H+ [cytosol] + Putrescine [cytosol]. ijo1366_T_ECOLI_1873_PTRCt2pp, no gene assigned.
- 2odecg3p [periplasm] => 2-octadecanoyl-sn-glycerol 3-phosphate [cytosol]. ijo1366_T_ECOLI_1428_2AGPA180tipp, no gene assigned.
- H2O [cytosol] + ATP [cytosol] + Phosphatidylglycerophosphate (didodecanoyl, n-C12:0) [cytosol] => ADP [cytosol] + Phosphate [cytosol] + H+ [cytosol] + pgp120 [periplasm]. ijo1366_T_ECOLI_1618_PGP120abcpp, no gene assigned.
- 3ump [extracellular space] <=> 3ump [periplasm]. ijo1366_T_ECOLI_1439_3UMPtex, no gene assigned.
- glyc [cytosol] <=> glyc [periplasm]. ijo1366_T_ECOLI_1820_GLYCtpp, no gene assigned.
- glyc [extracellular space] <=> glyc [periplasm]. ijo1366_T_ECOLI_1821_GLYCtex, no gene assigned.
- h2o [extracellular space] <=> H2O [periplasm]. ijo1366_T_ECOLI_1900_H2Otex, no gene assigned.
- 12dgr140 [periplasm] => 1,2-Diacyl-sn-glycerol (ditetradecanoyl, n-C14:0) [cytosol]. ijo1366_T_ECOLI_1382_12DGR140tipp, no gene assigned.
- H+ [periplasm] + feenter [extracellular space] => H+ [cytosol] + feenter [periplasm]. ijo1366_T_ECOLI_1745_FEENTERtonex, no gene assigned.
- H2O [cytosol] + ATP [cytosol] + feenter [periplasm] => ADP [cytosol] + Phosphate [cytosol] + H+ [cytosol] + feenter [cytosol]. ijo1366_T_ECOLI_1557_FEENTERabcpp, no gene assigned.
- H+ [periplasm] + fecrm-un [cytosol] => H+ [cytosol] + fecrm-un [periplasm]. T_ECOLI_1742_FECRMUtpp, no gene assigned.
- H+ [periplasm] + fecrm-un [periplasm] => H+ [cytosol] + fecrm-un [extracellular space]. T_ECOLI_1743_FECRMUtex, no gene assigned.
- H+ [periplasm] + fecrm-un [periplasm] => H+ [cytosol] + fecrm-un [extracellular space]. Ferrichrome (minus Fe) secretion (to extracellular), no gene assigned.
- uri [extracellular space] <=> uri [periplasm]. ijo1366_T_ECOLI_2066_URItex, no gene assigned.
- H+ [periplasm] + uri [periplasm] => H+ [cytosol] + uri [cytosol]. ijo1366_T_ECOLI_1889_URIt2pp, no gene assigned.
- H+ [periplasm] + uri [periplasm] <=> H+ [cytosol] + uri [cytosol]. ijo1366_T_ECOLI_1890_URIt2rpp, no gene assigned.
- 2agpe160 [periplasm] => 2-Acyl-sn-glycero-3-phosphoethanolamine (n-C16:0) [cytosol]. ijo1366_T_ECOLI_1407_2AGPE160tipp, no gene assigned.
- csn [extracellular space] <=> csn [periplasm]. ijo1366_T_ECOLI_1675_CSNtex, no gene assigned.
- H+ [periplasm] + csn [periplasm] => H+ [cytosol] + csn [cytosol]. ijo1366_T_ECOLI_1676_CSNt2pp, no gene assigned.
- gal1p [extracellular space] <=> gal1p [periplasm]. ijo1366_T_ECOLI_1778_GAL1Ptex, no gene assigned.
- malt [extracellular space] => Maltose [periplasm]. ijo1366_T_ECOLI_1937_MALTtexi, no gene assigned.
- H2O [cytosol] + ATP [cytosol] + Maltose [periplasm] => ADP [cytosol] + Phosphate [cytosol] + H+ [cytosol] + Maltose [cytosol]. ijo1366_T_ECOLI_1582_MALTabcpp, no gene assigned.
- dad-2 [extracellular space] <=> dad-2 [periplasm]. ijo1366_T_ECOLI_1691_DADNtex, no gene assigned.
- H+ [periplasm] + dad-2 [periplasm] => H+ [cytosol] + dad-2 [cytosol]. ijo1366_T_ECOLI_1692_DADNt2pp, no gene assigned.
- skm [extracellular space] <=> skm [periplasm]. ijo1366_T_ECOLI_2025_SKMtex, no gene assigned.
- H+ [periplasm] + skm [periplasm] => H+ [cytosol] + skm [cytosol]. ijo1366_T_ECOLI_1878_SKMt2pp, no gene assigned.
- H2O [cytosol] + ATP [cytosol] + Phosphatidylethanolamine (dihexadec-9enoyl, n-C16:1) [cytosol] => ADP [cytosol] + Phosphate [cytosol] + H+ [cytosol] + pe161 [periplasm]. ijo1366_T_ECOLI_1608_PE161abcpp, no gene assigned.
- dha [extracellular space] <=> dha [periplasm]. ijo1366_T_ECOLI_1702_DHAtex, no gene assigned.
- dha [periplasm] <=> dha [cytosol]. ijo1366_T_ECOLI_1703_DHAtpp, no gene assigned.
- idon-L [extracellular space] <=> idon-L [periplasm]. ijo1366_T_ECOLI_1913_IDONtex, no gene assigned.
- H+ [periplasm] + idon-L [periplasm] <=> H+ [cytosol] + idon-L [cytosol]. ijo1366_T_ECOLI_1843_IDONt2rpp, no gene assigned.
- dimp [extracellular space] <=> dimp [periplasm]. ijo1366_T_ECOLI_1704_DIMPtex, no gene assigned.
- met-D [extracellular space] <=> met-D [periplasm]. ijo1366_T_ECOLI_1950_METDtex, no gene assigned.
- H2O [cytosol] + ATP [cytosol] + met-D [periplasm] => ADP [cytosol] + Phosphate [cytosol] + H+ [cytosol] + met-D [cytosol]. ijo1366_T_ECOLI_1587_METDabcpp, no gene assigned.
- Undecaprenyl phosphate-4-amino-4-deoxy-L-arabinose [cytosol] => uLa4n [periplasm]. ijo1366_ECOLI_2060_ULA4Ntppi_nottransport, no gene assigned.
- tmao [extracellular space] <=> tmao [periplasm]. ijo1366_T_ECOLI_2044_TMAOtex, no gene assigned.
- nh4 [periplasm] <=> NH3 [cytosol]. ijo1366_T_ECOLI_1977_NH4tpp, no gene assigned.
- ascb-L [extracellular space] <=> ascb-L [periplasm]. ijo1366_T_ECOLI_1511_ASCBtex, no gene assigned.
- ascb-L [periplasm] + Phosphoenolpyruvate [cytosol] => Pyruvate [cytosol] + L-ascorbate-6-phosphate [cytosol]. ijo1366_T_ECOLI_1512_ASCBptspp, no gene assigned.
- 2agpg161 [periplasm] => 2-Acyl-sn-glycero-3-phosphoglycerol (n-C16:1) [cytosol]. ijo1366_T_ECOLI_1415_2AGPG161tipp, no gene assigned.
- so4 [extracellular space] <=> so4 [periplasm]. ijo1366_T_ECOLI_2029_SO4tex, no gene assigned.
- H2O [cytosol] + ATP [cytosol] + so4 [periplasm] => ADP [cytosol] + Phosphate [cytosol] + Sulfate [cytosol] + H+ [cytosol]. ijo1366_T_ECOLI_1631_SULabcpp, no gene assigned.
- so4 [periplasm] + H+ [periplasm] => Sulfate [cytosol] + H+ [cytosol]. Sulfate transport in via proton symport (periplasm to cytoplasm), no gene assigned.
- udpacgal [extracellular space] <=> udpacgal [periplasm]. ijo1366_T_ECOLI_2056_UDPACGALtex, no gene assigned.
- ocdcea [extracellular space] => ocdcea [periplasm]. ijo1366_T_ECOLI_1994_OCDCEAtexi, no gene assigned.
- ATP [cytosol] + CoA [cytosol] + H+ [periplasm] + ocdcea [periplasm] => PPi [cytosol] + AMP [cytosol] + H+ [cytosol] + Octadecenoyl-CoA (n-C18:1CoA) [cytosol]. ijo1366_ECOLI_1535_FACOAL181t2pp_nottransport, no gene assigned.
- gdp [extracellular space] <=> gdp [periplasm]. ijo1366_T_ECOLI_1794_GDPtex, no gene assigned.
- H2O [cytosol] + ATP [cytosol] + Core oligosaccharide lipid A [cytosol] => ADP [cytosol] + Phosphate [cytosol] + H+ [cytosol] + colipa [periplasm]. ijo1366_ECOLI_1540_COLIPAabcpp_nottransport, no gene assigned.
- colipa [periplasm] => colipa [extracellular space]. ECOLI_1666_COLIPAtex_nottransport, no gene assigned.
- H2O [cytosol] + ATP [cytosol] + colipa [periplasm] => ADP [cytosol] + Phosphate [cytosol] + H+ [cytosol] + colipa [extracellular space]. Core oligosaccharide lipid A transport via ABC system (periplasm to extracellular), no gene assigned.
- lys-L [extracellular space] <=> lys-L [periplasm]. ijo1366_T_ECOLI_1933_LYStex, no gene assigned.
- lys-L [periplasm] + H+ [periplasm] => L-Lysine [cytosol] + H+ [cytosol]. ijo1366_T_ECOLI_1856_LYSt2pp, no gene assigned.
- L-Lysine [cytosol] + H+ [periplasm] => lys-L [periplasm] + H+ [cytosol]. ijo1366_T_ECOLI_1855_LYSt3pp, no gene assigned.
- lys-L [periplasm] + H+ [periplasm] + 15dap [cytosol] => L-Lysine [cytosol] + H+ [cytosol] + 15dap [periplasm]. ijo1366_T_ECOLI_1394_CADVtpp, no gene assigned.
- 15dap [extracellular space] <=> 15dap [periplasm]. ijo1366_T_ECOLI_1395_DAPtex, no gene assigned.
- H2O [cytosol] + ATP [cytosol] + lys-L [periplasm] => ADP [cytosol] + Phosphate [cytosol] + L-Lysine [cytosol] + H+ [cytosol]. ijo1366_T_ECOLI_1581_LYSabcpp, no gene assigned.
- 23ccmp [extracellular space] <=> 23ccmp [periplasm]. ijo1366_T_ECOLI_1397_23CCMPtex, no gene assigned.
- dmso [extracellular space] <=> DMSO [periplasm]. ijo1366_T_ECOLI_1708_DMSOtex, no gene assigned.
- asn-L [extracellular space] <=> asn-L [periplasm]. ijo1366_T_ECOLI_1513_ASNtex, no gene assigned.
- H2O [cytosol] + ATP [cytosol] + asn-L [periplasm] => ADP [cytosol] + Phosphate [cytosol] + H+ [cytosol] + L-Asparagine [cytosol]. ijo1366_T_ECOLI_1514_ASNabcpp, no gene assigned.
- H+ [periplasm] + asn-L [periplasm] <=> H+ [cytosol] + L-Asparagine [cytosol]. ijo1366_T_ECOLI_1515_ASNt2rpp, no gene assigned.
- gtp [extracellular space] <=> gtp [periplasm]. ijo1366_T_ECOLI_1833_GTPtex, no gene assigned.
- dopa [extracellular space] <=> dopa [periplasm]. ijo1366_T_ECOLI_1710_DOPAtex, no gene assigned.
- glc-D [extracellular space] <=> glc-D [periplasm]. ijo1366_T_ECOLI_1796_GLCtex, no gene assigned.
- glc-D [periplasm] + H+ [periplasm] => D-Glucose [cytosol] + H+ [cytosol]. ijo1366_T_ECOLI_1797_GLCt2pp, no gene assigned.
- glc-D [periplasm] + Phosphoenolpyruvate [cytosol] => Pyruvate [cytosol] + D-glucose-6-phosphate [cytosol]. ijo1366_T_ECOLI_1799_GLCptspp, no gene assigned.
- H2O [cytosol] + ATP [cytosol] + glc-D [periplasm] => ADP [cytosol] + Phosphate [cytosol] + D-Glucose [cytosol] + H+ [cytosol]. ijo1366_T_ECOLI_1565_GLCabcpp, no gene assigned.
- 23camp [extracellular space] <=> 23camp [periplasm]. ijo1366_T_ECOLI_1396_23CAMPtex, no gene assigned.
- glyc2p [extracellular space] <=> glyc2p [periplasm]. ijo1366_T_ECOLI_1822_GLYC2Ptex, no gene assigned.
- H2O [cytosol] + ATP [cytosol] + glyc2p [periplasm] => ADP [cytosol] + Phosphate [cytosol] + H+ [cytosol] + Glycerol 2-phosphate; C02979 [cytosol]. Sn-Glycerol 2-phosphate transport via ABC system (periplasm), no gene assigned.
- 3gmp [extracellular space] <=> 3gmp [periplasm]. ijo1366_T_ECOLI_1434_3GMPtex, no gene assigned.
- cobalt2 [extracellular space] <=> cobalt2 [periplasm]. ijo1366_T_ECOLI_1664_COBALT2tex, no gene assigned.
- cobalt2 [periplasm] => Co2+ [cytosol]. ijo1366_T_ECOLI_1665_COBALT2tpp, no gene assigned.
- H2O [cytosol] + ATP [cytosol] + Co2+ [cytosol] => ADP [cytosol] + Phosphate [cytosol] + H+ [cytosol] + cobalt2 [periplasm]. ijo1366_T_ECOLI_1539_COBALT2abcpp, no gene assigned.
- H+ [periplasm] + Co2+ [cytosol] => H+ [cytosol] + cobalt2 [periplasm]. ijo1366_T_ECOLI_1663_COBALT2t3pp, no gene assigned.
- 12dgr120 [periplasm] => 1,2-Diacyl-sn-glycerol (didodecanoyl, n-C12:0) [cytosol]. ijo1366_T_ECOLI_1381_12DGR120tipp, no gene assigned.
- gln-L [extracellular space] <=> gln-L [periplasm]. ijo1366_T_ECOLI_1807_GLNtex, no gene assigned.
- H2O [cytosol] + ATP [cytosol] + gln-L [periplasm] => ADP [cytosol] + Phosphate [cytosol] + L-Glutamine [cytosol] + H+ [cytosol]. ijo1366_T_ECOLI_1566_GLNabcpp, no gene assigned.
- 26dap-M [extracellular space] <=> 26dap-M [periplasm]. ijo1366_T_ECOLI_1402_26DAHtex, no gene assigned.
- H2O [cytosol] + ATP [cytosol] + 26dap-M [periplasm] => ADP [cytosol] + Phosphate [cytosol] + H+ [cytosol] + 26dap-M [cytosol]. ijo1366_T_ECOLI_1403_DAPabcpp, no gene assigned.
- H2O [cytosol] + ATP [cytosol] + Phosphatidylglycerophosphate (ditetradecanoyl, n-C14:0) [cytosol] => ADP [cytosol] + Phosphate [cytosol] + H+ [cytosol] + pgp140 [periplasm]. ijo1366_T_ECOLI_1619_PGP140abcpp, no gene assigned.
- Undecaprenyl-diphospho N-acetylglucosamine-N-acetylmannosaminuronate-N-acetamido-4,6-dideoxy-D-galactose [cytosol] => unagamuf [periplasm]. ijo1366_ECOLI_2062_ECAtpp_nottransport, no gene assigned.
- peamn [extracellular space] <=> peamn [periplasm]. ijo1366_T_ECOLI_2000_PEAMNtex, no gene assigned.
- r5p [extracellular space] <=> r5p [periplasm]. ijo1366_T_ECOLI_2019_R5Ptex, no gene assigned.
- k [extracellular space] <=> k [periplasm]. ijo1366_T_ECOLI_1921_Ktex, no gene assigned.
- H+ [periplasm] + k [periplasm] => H+ [cytosol] + K+ [cytosol]. ijo1366_T_ECOLI_1849_Kt2pp, no gene assigned.
- H2O [cytosol] + ATP [cytosol] + k [periplasm] => ADP [cytosol] + Phosphate [cytosol] + H+ [cytosol] + K+ [cytosol]. ijo1366_T_ECOLI_1576_Kabcpp, no gene assigned.
- ump [extracellular space] <=> ump [periplasm]. ijo1366_T_ECOLI_2061_UMPtex, no gene assigned.
- imp [extracellular space] <=> imp [periplasm]. ijo1366_T_ECOLI_1915_IMPtex, no gene assigned.
- mobd [extracellular space] <=> mobd [periplasm]. ijo1366_T_ECOLI_1962_MOBDtex, no gene assigned.
- H2O [cytosol] + ATP [cytosol] + mobd [periplasm] => ADP [cytosol] + Phosphate [cytosol] + H+ [cytosol] + Molybdate [cytosol]. ijo1366_T_ECOLI_1592_MOBDabcpp, no gene assigned.
- 2agpg140 [periplasm] => 2-Acyl-sn-glycero-3-phosphoglycerol (n-C14:0) [cytosol]. ijo1366_T_ECOLI_1412_2AGPG140tipp, no gene assigned.
- met-L [extracellular space] <=> met-L [periplasm]. ijo1366_T_ECOLI_1951_METtex, no gene assigned.
- H2O [cytosol] + ATP [cytosol] + met-L [periplasm] => ADP [cytosol] + Phosphate [cytosol] + L-Methionine [cytosol] + H+ [cytosol]. ijo1366_T_ECOLI_1588_METabcpp, no gene assigned.
- ura [extracellular space] <=> ura [periplasm]. ijo1366_T_ECOLI_2063_URAtex, no gene assigned.
- H+ [periplasm] + ura [periplasm] <=> H+ [cytosol] + ura [cytosol]. ijo1366_T_ECOLI_1888_URAt2rpp, no gene assigned.
- H+ [periplasm] + ura [periplasm] => H+ [cytosol] + ura [cytosol]. ijo1366_T_ECOLI_1887_URAt2pp, no gene assigned.
- inost [extracellular space] <=> inost [periplasm]. ijo1366_T_ECOLI_1917_INSTtex, no gene assigned.
- Chloride [extracellular space] <=> C00115 [periplasm]. T_ECOLI_1659_CLtex, no gene assigned.
- H+ [cytosol] + 2 C00115 [periplasm] => H+ [periplasm] + 2 C00115 [cytosol]. T_ECOLI_1358_CLt3_2pp, no gene assigned.
- 3amp [extracellular space] <=> 3amp [periplasm]. ijo1366_T_ECOLI_1432_3AMPtex, no gene assigned.
- h2o2 [extracellular space] <=> h2o2 [periplasm]. ijo1366_T_ECOLI_1902_H2O2tex, no gene assigned.
- 12ppd-R [extracellular space] <=> 12ppd-R [periplasm]. ijo1366_T_ECOLI_1388_12PPDRtex, no gene assigned.
- 12ppd-R [periplasm] <=> 12ppd-R [cytosol]. ijo1366_T_ECOLI_1389_12PPDRtpp, no gene assigned.
- H2O [cytosol] + ATP [cytosol] + Phosphatidylglycerol (ditetradec-7-enoyl, n-C14:1) [cytosol] => ADP [cytosol] + Phosphate [cytosol] + H+ [cytosol] + pg141 [periplasm]. ijo1366_T_ECOLI_1613_PG141abcpp, no gene assigned.
- g3pg [extracellular space] <=> g3pg [periplasm]. ijo1366_T_ECOLI_1770_G3PGtex, no gene assigned.
- H2O [cytosol] + ATP [cytosol] + g3pg [periplasm] => ADP [cytosol] + Phosphate [cytosol] + H+ [cytosol] + Glycerophosphoglycerol [cytosol]. ijo1366_T_ECOLI_1561_G3PGabcpp, no gene assigned.
- 4-hydroxy-5-methyl-3(2H)-furanone [cytosol] => 4-hydroxy-5-methyl-3(2H)-furanone [extracellular space]. T_ECOLI_1049_DM_HMFURN, no gene assigned.
- H2O [cytosol] + ATP [cytosol] + 1,2-dioctadecanoyl-sn-glycerol 3-phosphate [cytosol] => ADP [cytosol] + Phosphate [cytosol] + H+ [cytosol] + pa180 [periplasm]. ijo1366_T_ECOLI_1602_PA180abcpp, no gene assigned.
- nac [extracellular space] <=> nac [periplasm]. ijo1366_T_ECOLI_1974_NACtex, no gene assigned.
- nac [periplasm] => Niacin [cytosol]. ijo1366_T_ECOLI_1975_NACtpp, no gene assigned.
- spmd [extracellular space] <=> spmd [periplasm]. ijo1366_T_ECOLI_2030_SPMDtex, no gene assigned.
- H2O [cytosol] + ATP [cytosol] + spmd [periplasm] => ADP [cytosol] + Phosphate [cytosol] + H+ [cytosol] + Spermidine [cytosol]. ijo1366_T_ECOLI_1632_SPMDabcpp, no gene assigned.
- H+ [periplasm] + Spermidine [cytosol] => H+ [cytosol] + spmd [periplasm]. Spermidine transport out via proton antiport (periplasm), no gene assigned.
- tym [extracellular space] <=> tym [periplasm]. ijo1366_T_ECOLI_2051_TYMtex, no gene assigned.
- H+ [periplasm] + cpgn-un [cytosol] => H+ [cytosol] + cpgn-un [periplasm]. ijo1366_T_ECOLI_1667_CPGNUtpp, no gene assigned.
- H+ [periplasm] + cpgn-un [periplasm] => H+ [cytosol] + cpgn-un [extracellular space]. ijo1366_T_ECOLI_1668_CPGNUtex, no gene assigned.
- dcyt [extracellular space] <=> dcyt [periplasm]. ijo1366_T_ECOLI_1696_DCYTtex, no gene assigned.
- H+ [periplasm] + dcyt [periplasm] => H+ [cytosol] + Deoxycytidine [cytosol]. ijo1366_T_ECOLI_1697_DCYTt2pp, no gene assigned.
- 12dgr141 [periplasm] => 1,2-Diacyl-sn-glycerol (ditetradec-7-enoyl, n-C14:1) [cytosol]. ijo1366_T_ECOLI_1383_12DGR141tipp, no gene assigned.
- pppn [extracellular space] <=> Phenylpropanoate [periplasm]. ijo1366_T_ECOLI_2011_PPPNtex, no gene assigned.
- H+ [periplasm] + Phenylpropanoate [periplasm] <=> H+ [cytosol] + Phenylpropanoate [cytosol]. ijo1366_T_ECOLI_1870_PPPNt2rpp, no gene assigned.
- gam6p [extracellular space] <=> gam6p [periplasm]. ijo1366_T_ECOLI_1791_GAMAN6Ptex, no gene assigned.
- 2 Phosphate [cytosol] + gam6p [periplasm] => 2 Phosphate [periplasm] + gam6p [cytosol]. ijo1366_T_ECOLI_1792_GAM6Pt6_2pp, no gene assigned.
- Ca2+ [cytosol] + H+ [periplasm] => ca2 [periplasm] + H+ [cytosol]. ijo1366_T_ECOLI_1646_CA2t3pp, no gene assigned.
- H+ [periplasm] + fe3dhbzs [extracellular space] => H+ [cytosol] + fe3dhbzs [periplasm]. ijo1366_T_ECOLI_1738_FE3DHBZStonex, no gene assigned.
- H2O [cytosol] + ATP [cytosol] + fe3dhbzs [periplasm] => ADP [cytosol] + Phosphate [cytosol] + H+ [cytosol] + Ferric 2,3-dihydroxybenzoylserine [cytosol]. ijo1366_T_ECOLI_1554_FE3DHBZSabcpp, no gene assigned.
- minohp [extracellular space] => minohp [periplasm]. ijo1366_T_ECOLI_1956_MINOHPtexi, no gene assigned.
- ttdcea [extracellular space] => ttdcea [periplasm]. ijo1366_T_ECOLI_2049_TTDCEAtexi, no gene assigned.
- ATP [cytosol] + CoA [cytosol] + H+ [periplasm] + ttdcea [periplasm] => PPi [cytosol] + AMP [cytosol] + H+ [cytosol] + Tetradecenoyl-CoA (n-C14:1CoA) [cytosol]. ijo1366_ECOLI_1538_FACOAL141t2pp_nottransport, no gene assigned.
- ser-L [extracellular space] <=> ser-L [periplasm]. ijo1366_T_ECOLI_2024_SERtex, no gene assigned.
- glc-D [extracellular space] => glc-D [periplasm]. ijo1366_T_ECOLI_1795_GLCtexi, no gene assigned.
- ttdca [extracellular space] => ttdca [periplasm]. ijo1366_T_ECOLI_2048_TTDCAtexi, no gene assigned.
- ATP [cytosol] + CoA [cytosol] + H+ [periplasm] + ttdca [periplasm] => PPi [cytosol] + AMP [cytosol] + H+ [cytosol] + tdcoa [cytosol]. ijo1366_ECOLI_1537_FACOAL140t2pp_nottransport, no gene assigned.
- dcmp [extracellular space] <=> dcmp [periplasm]. ijo1366_T_ECOLI_1695_DCMPtex, no gene assigned.
- H2O [cytosol] + ATP [cytosol] + Phosphatidylglycerophosphate (dioctadec-11-enoyl, n-C18:1) [cytosol] => ADP [cytosol] + Phosphate [cytosol] + H+ [cytosol] + pgp181 [periplasm]. ijo1366_T_ECOLI_1624_PGP181abcpp, no gene assigned.
- melib [extracellular space] <=> melib [periplasm]. ijo1366_T_ECOLI_1949_MELIBtex, no gene assigned.
- H+ [periplasm] + melib [periplasm] => H+ [cytosol] + melib [cytosol]. ijo1366_T_ECOLI_1859_MELIBt2pp, no gene assigned.
- H+ [periplasm] + melib [cytosol] => H+ [cytosol] + melib [periplasm]. ijo1366_T_ECOLI_1858_MELIBt3ipp, no gene assigned.
- H2O [cytosol] + ATP [cytosol] + Phosphatidylethanolamine (dihexadecanoyl, n-C16:0) [cytosol] => ADP [cytosol] + Phosphate [cytosol] + H+ [cytosol] + pe160 [periplasm]. ijo1366_T_ECOLI_1607_PE160abcpp, no gene assigned.
- hdca [extracellular space] => hdca [periplasm]. ijo1366_T_ECOLI_1905_HDCAtexi, no gene assigned.
- ATP [cytosol] + CoA [cytosol] + H+ [periplasm] + hdca [periplasm] => PPi [cytosol] + AMP [cytosol] + H+ [cytosol] + Palmitoyl-CoA [cytosol]. ijo1366_ECOLI_1531_FACOAL160t2pp_nottransport, no gene assigned.
- isetac [extracellular space] <=> isetac [periplasm]. ijo1366_T_ECOLI_1920_ISETACtex, no gene assigned.
- H2O [cytosol] + ATP [cytosol] + isetac [periplasm] => ADP [cytosol] + Phosphate [cytosol] + H+ [cytosol] + isetac [cytosol]. ijo1366_T_ECOLI_1575_ISETACabcpp, no gene assigned.
- maltttr [extracellular space] => maltttr [periplasm]. ijo1366_T_ECOLI_1942_MALTTTRtexi, no gene assigned.
- H2O [cytosol] + ATP [cytosol] + maltttr [periplasm] => ADP [cytosol] + Phosphate [cytosol] + H+ [cytosol] + maltttr [cytosol]. ijo1366_T_ECOLI_1586_MALTTTRabcpp, no gene assigned.
- H+ [periplasm] + feoxam-un [cytosol] => H+ [cytosol] + feoxam-un [periplasm]. T_ECOLI_1746_FEOXAMUtpp, no gene assigned.
- H+ [periplasm] + feoxam-un [periplasm] => H+ [cytosol] + feoxam-un [extracellular space]. T_ECOLI_1747_FEOXAMUtex, no gene assigned.
- H+ [periplasm] + feoxam-un [periplasm] => H+ [cytosol] + feoxam-un [extracellular space]. Ferroxamine (minus Fe3) secretion (to extracellular), no gene assigned.
- octanoate [extracellular space] <=> octa [periplasm]. ijo1366_T_ECOLI_1995_OCTAtex, no gene assigned.
- ATP [cytosol] + CoA [cytosol] + H+ [periplasm] + octa [periplasm] => PPi [cytosol] + AMP [cytosol] + H+ [cytosol] + occoa [cytosol]. ijo1366_ECOLI_1536_FACOAL80t2pp_nottransport, no gene assigned.
- amp [extracellular space] <=> amp [periplasm]. ijo1366_T_ECOLI_1494_AMPtex, no gene assigned.
- duri [extracellular space] <=> duri [periplasm]. ijo1366_T_ECOLI_1717_DURItex, no gene assigned.
- H+ [periplasm] + duri [periplasm] => H+ [cytosol] + Deoxyuridine [cytosol]. ijo1366_T_ECOLI_1718_DURIt2pp, no gene assigned.
- rib-D [extracellular space] <=> rib-D [periplasm]. ijo1366_T_ECOLI_2020_RIBtex, no gene assigned.
- H2O [cytosol] + ATP [cytosol] + rib-D [periplasm] => ADP [cytosol] + Phosphate [cytosol] + H+ [cytosol] + rib-D [cytosol]. ijo1366_T_ECOLI_1630_RIBabcpp, no gene assigned.
- NADH [cytosol] + NADP [cytosol] + 2 H+ [periplasm] => NAD [cytosol] + NADPH [cytosol] + 2 H+ [cytosol]. ijo1366_T_ECOLI_1370_THD2pp, no gene assigned.
- ala-B [extracellular space] <=> ala-B [periplasm]. ijo1366_T_ECOLI_1480_BALAtex, no gene assigned.
- H+ [periplasm] + ala-B [periplasm] => H+ [cytosol] + ala-B [cytosol]. ijo1366_T_ECOLI_1481_BALAt2pp, no gene assigned.
- udpgal [extracellular space] <=> udpgal [periplasm]. ijo1366_T_ECOLI_2058_UDPGALtex, no gene assigned.
- 5dglcn [extracellular space] <=> 5dglcn [periplasm]. ijo1366_T_ECOLI_1444_5DGLCNtex, no gene assigned.